Histidine metabolism in Lacticaseibacillus rhamnosus
Subsystem of Lactobacillus rhamnosus strain Lrh8 (Tjmoutinho/Lactobacillus), a genome-scale metabolic model of Lacticaseibacillus rhamnosus. It holds 14 reactions and 14 genes.
The model file names no subsystems; reactions are grouped by the subsystem or pathway that their identifiers have in BiGG, VMH, KEGG or MetaCyc, so a group may be only a fragment of its pathway.

1. 5-Amino-2-oxopentanoate:2-oxoglutarate aminotransferase, EC 2.6.1.9
   2-Oxoglutarate + L-histidinol-phosphate ⇌ L-Glutamate + imidazole acetol-phosphate  (cytosol)
   Genes: 47715_._138_._peg_._682 or 47715_._138_._peg_._691

2. N-Formyl-L-glutamate amidohydrolase, EC 3.5.1.68
   H2O + N-Formyl-L-glutamate ⇌ L-Glutamate + Formate  (cytosol)
   Genes: 47715_._138_._peg_._2114

3. N-Formimino-L-glutamate formiminohydrolase, EC 3.5.3.8
   L-Glutamate + Formamide → H2O + N-Formimino-L-glutamate  (cytosol)
   Genes: 47715_._138_._peg_._2807

4. 5-Formiminotetrahydrofolate:L-glutamate N-formiminotransferase, EC 2.1.2.5
   L-Glutamate + 5-Formiminotetrahydrofolate ⇌ Tetrahydrofolate + N-Formimino-L-glutamate  (cytosol)
   Genes: 47715_._138_._peg_._1326

5. N-Formyl-L-aspartate amidohydrolase, EC 3.5.1.15, 3.5.1.8
   H2O + N-Formyl-L-aspartate ⇌ L-Aspartate + Formate  (cytosol)
   Genes: 47715_._138_._peg_._1137

6. L-Histidinol-phosphate phosphohydrolase, EC 3.1.3.15
   H2O + L-histidinol-phosphate → Phosphate + L-Histidinol  (cytosol)
   Genes: 47715_._138_._peg_._2212

7. L-Histidinol:NAD+ oxidoreductase, EC 1.1.1.23
   NAD + L-Histidinol ⇌ NADH + H+ + L-Histidinal  (cytosol)
   Genes: 47715_._138_._peg_._683 or 47715_._138_._peg_._683

8. L-Histidinal:NAD+ oxidoreductase, EC 1.1.1.23
   H2O + NAD + L-Histidinal → NADH + 2 H+ + L-Histidine  (cytosol)
   Genes: 47715_._138_._peg_._683 or 47715_._138_._peg_._683

9. beta-Alanyl-N(pai)-methyl-L-histidine hydrolase, EC 3.4.13.20, 3.4.13.5
   H2O + Anserine ⇌ beta-Alanine + 1-Methylhistidine  (cytosol)
   Genes: 47715_._138_._peg_._1261

10. Phosphoribosyl-ATP pyrophosphohydrolase, EC 3.6.1.31
   H2O + Phosphoribosyl-ATP → PPi + 2 H+ + Phosphoribosyl-AMP  (cytosol)
   Genes: (47715_._138_._peg_._689 or 47715_._138_._peg_._690) and 47715_._138_._peg_._689

11. 1-(5-phospho-D-ribosyl)-AMP 1,6-hydrolase, EC 3.5.4.19
   H2O + Phosphoribosyl-AMP ⇌ phosphoribosylformiminoaicar-phosphate  (cytosol)
   Genes: (47715_._138_._peg_._689 or 47715_._138_._peg_._690) and 47715_._138_._peg_._689

12. N-(5'-Phospho-D-ribosylformimino)-5-amino-1- (5''-phospho-D-ribosyl)-4-imidazolecarboxamide ketol-isomerase, EC 5.3.1.16
   H+ + phosphoribosylformiminoaicar-phosphate ⇌ phosphoribulosylformimino-AICAR-phosphate  (cytosol)
   Genes: 47715_._138_._peg_._687

13. Imidazole-glycerol-3-phosphate synthase, EC 2.4.2.-, 4.1.3.-, 4.3.2.10
   L-Glutamine + phosphoribulosylformimino-AICAR-phosphate → L-Glutamate + 2 H+ + D-erythro-imidazol-glycerol-phosphate + AICAR  (cytosol)
   Genes: 47715_._138_._peg_._688

14. D-erythro-1-(Imidazol-4-yl)glycerol 3-phosphate hydro-lyase, EC 4.2.1.19
   D-erythro-imidazol-glycerol-phosphate → H2O + imidazole acetol-phosphate  (cytosol)
   Genes: 47715_._138_._peg_._685

Genes: 47715_._138_._peg_._682, 47715_._138_._peg_._691, 47715_._138_._peg_._2212, 47715_._138_._peg_._683, 47715_._138_._peg_._2114, 47715_._138_._peg_._689, 47715_._138_._peg_._690, 47715_._138_._peg_._1261, 47715_._138_._peg_._687, 47715_._138_._peg_._1137, 47715_._138_._peg_._688, 47715_._138_._peg_._2807, 47715_._138_._peg_._685, 47715_._138_._peg_._1326